A KEGG organism pathway
Organism: Brucella abortus BDW (Prokaryotes > Bacteria > Alphaproteobacteria > Brucella)
Genes are placed on KEGG's reference pathway by orthology. The organism may not use every step.

Reaction sequence 1
(1) Pimeloyl-[acyl-carrier protein] => 8-Amino-7-oxononanoate. Pimeloyl-[acyl-carrier protein] + L-Alanine <=> 8-Amino-7-oxononanoate + Acyl-carrier protein + CO2 (R10124, EC 2.3.1.47). Catalysed by 8-amino-7-oxononanoate synthase: DK48_3089.
(2) New starting compound: Pimeloyl-CoA => 8-Amino-7-oxononanoate. Pimeloyl-CoA + L-Alanine <=> 8-Amino-7-oxononanoate + CoA + CO2 (R03210, EC 2.3.1.47). Catalysed by 8-amino-7-oxononanoate synthase: DK48_3089.
(3) 8-Amino-7-oxononanoate => 7,8-Diaminononanoate. S-Adenosyl-L-methionine + 8-Amino-7-oxononanoate <=> S-Adenosyl-4-methylthio-2-oxobutanoate + 7,8-Diaminononanoate (R03231, EC 2.6.1.62). Catalysed by adenosylmethionine---8-amino-7-oxononanoate aminotransferase: bioA (DK48_3087).
(4) 7,8-Diaminononanoate => Dethiobiotin. ATP + 7,8-Diaminononanoate + CO2 <=> ADP + Orthophosphate + Dethiobiotin (R03182, EC 6.3.3.3). Catalysed by dethiobiotin synthetase: bioD (DK48_3088).
(5) Dethiobiotin => Biotin. Dethiobiotin + Sulfur donor + 2 S-Adenosyl-L-methionine + 2 e- + 2 H+ <=> Biotin + 2 L-Methionine + 2 5'-Deoxyadenosine (R01078, EC 2.8.1.6). Catalysed by biotin synthase: bioB (DK48_3090).

Reaction sequence 2 (genes listed for only part of it)
(1) Malonyl-[acyl-carrier protein] => Malonyl-[acp] methyl ester. Reaction R09543. No gene is listed for this step.
(2) Malonyl-[acp] methyl ester => 3-Ketoglutaryl-[acp] methyl ester. Malonyl-[acp] methyl ester + Malonyl-[acyl-carrier protein] <=> 3-Ketoglutaryl-[acp] methyl ester + CO2 + Acyl-carrier protein (R10115, EC 2.3.1.179, 2.3.1.41). Catalysed by 3-oxoacyl-[acyl-carrier-protein] synthase I: DK48_16; 3-oxoacyl-[acyl-carrier-protein] synthase II: DK48_1252, DK48_1253, fabF (DK48_1633).
(3) 3-Ketoglutaryl-[acp] methyl ester => 3-Hydroxyglutaryl-[acp] methyl ester. 3-Ketoglutaryl-[acp] methyl ester + NADPH + H+ <=> 3-Hydroxyglutaryl-[acp] methyl ester + NADP+ (R10116, EC 1.1.1.100). Catalysed by 3-oxoacyl-[acyl-carrier protein] reductase: fabG (DK48_1635), DK48_2243, DK48_2658, DK48_2878, DK48_3015.
(4) 3-Hydroxyglutaryl-[acp] methyl ester => Enoylglutaryl-[acp] methyl ester. 3-Hydroxyglutaryl-[acp] methyl ester <=> Enoylglutaryl-[acp] methyl ester + H2O (R10117, EC 4.2.1.59). Catalysed by 3-hydroxyacyl-[acyl-carrier-protein] dehydratase: fabZ (DK48_963).
(5) Enoylglutaryl-[acp] methyl ester => Glutaryl-[acp] methyl ester. Enoylglutaryl-[acp] methyl ester + NADPH + H+ <=> Glutaryl-[acp] methyl ester + NADP+ (R10118, EC 1.3.1.10). Catalysed by enoyl-[acyl-carrier protein] reductase I: DK48_1670, DK48_17.
(6) Glutaryl-[acp] methyl ester => 3-Ketopimeloyl-[acp] methyl ester. Glutaryl-[acp] methyl ester + Malonyl-[acyl-carrier protein] <=> 3-Ketopimeloyl-[acp] methyl ester + CO2 + Acyl-carrier protein (R10119, EC 2.3.1.179, 2.3.1.41). Catalysed by 3-oxoacyl-[acyl-carrier-protein] synthase I: DK48_16; 3-oxoacyl-[acyl-carrier-protein] synthase II: DK48_1252, DK48_1253, fabF.
(7) 3-Ketopimeloyl-[acp] methyl ester => 3-Hydroxypimeloyl-[acp] methyl ester. 3-Ketopimeloyl-[acp] methyl ester + NADPH + H+ <=> 3-Hydroxypimeloyl-[acp] methyl ester + NADP+ (R10120, EC 1.1.1.100). Catalysed by 3-oxoacyl-[acyl-carrier protein] reductase: fabG, DK48_2243, DK48_2658, DK48_2878, DK48_3015.
(8) 3-Hydroxypimeloyl-[acp] methyl ester => Enoylpimeloyl-[acp] methyl ester. 3-Hydroxypimeloyl-[acp] methyl ester <=> Enoylpimeloyl-[acp] methyl ester + H2O (R10121, EC 4.2.1.59). Catalysed by 3-hydroxyacyl-[acyl-carrier-protein] dehydratase: fabZ.
(9) Enoylpimeloyl-[acp] methyl ester => Pimeloyl-[acyl-carrier protein] methyl ester. Enoylpimeloyl-[acp] methyl ester + NADPH + H+ <=> Pimeloyl-[acyl-carrier protein] methyl ester + NADP+ (R10122, EC 1.3.1.10). Catalysed by enoyl-[acyl-carrier protein] reductase I: DK48_1670, DK48_17.
(10) Pimeloyl-[acyl-carrier protein] methyl ester => Pimeloyl-[acyl-carrier protein]. Reaction R09725. No gene is listed for this step.

Further reactions
  8-Amino-7-(carboxyamino)nonanoate => Dethiobiotin. 8-Amino-7-(carboxyamino)nonanoate + ATP <=> Dethiobiotin + ADP + Orthophosphate (R12934, EC 6.3.3.3). Catalysed by dethiobiotin synthetase: bioD.
  Biotin => Biotinyl-5'-AMP. ATP + Biotin <=> Diphosphate + Biotinyl-5'-AMP (R01074, EC 6.3.4.15). Catalysed by BirA family transcriptional regulator, biotin operon repressor / biotin---[acetyl-CoA-carboxylase] ligase: DK48_1286.
  Biotinyl-5'-AMP => Holo-[carboxylase]. Biotinyl-5'-AMP + Apo-[carboxylase] <=> AMP + Holo-[carboxylase] (R05145, EC 6.3.4.15). Catalysed by BirA family transcriptional regulator, biotin operon repressor / biotin---[acetyl-CoA-carboxylase] ligase: DK48_1286.

Name of this pathway: Biotin metabolism - Brucella abortus BDW
KEGG pathway babb00780
Class: Metabolism > Metabolism of cofactors and vitamins

Modules complete in this genome
  Biotin biosynthesis, pimeloyl-ACP/CoA => biotin (M00123)
